A KEGG organism pathway
Organism: Streptococcus pyogenes MGAS10270 (serotype M2) (Prokaryotes > Bacteria > Bacilli > Streptococcus)
Genes are placed on KEGG's reference pathway by orthology. The organism may not use every step.

Reactions
Phosphatidate => CDP-diacylglycerol. CTP + Phosphatidate <=> Diphosphate + CDP-diacylglycerol (R01799, EC 2.7.7.41). Catalysed by phosphatidate cytidylyltransferase: cdsA (MGAS10270_Spy1743).
1,2-Diacyl-sn-glycerol => Phosphatidate. ATP + 1,2-Diacyl-sn-glycerol <=> ADP + Phosphatidate (R02240, EC 2.7.1.107). Catalysed by diacylglycerol kinase (ATP): MGAS10270_Spy0629.
sn-Glycero-3-phosphocholine => sn-Glycerol 3-phosphate + Choline. sn-Glycero-3-phosphocholine + H2O <=> Choline + sn-Glycerol 3-phosphate (R01030, EC 3.1.4.46). Catalysed by glycerophosphoryl diester phosphodiesterase: MGAS10270_Spy0706.
sn-Glycerol 3-phosphate <=> Glycerone phosphate. sn-Glycerol 3-phosphate + NAD+ <=> Glycerone phosphate + NADH + H+ (R00842, EC 1.1.1.94). Catalysed by glycerol-3-phosphate dehydrogenase (NAD(P)+): gpsA (MGAS10270_Spy0193).
1-Acyl-sn-glycerol 3-phosphate => Phosphatidate. Phosphatidate + CoA <=> 1-Acyl-sn-glycerol 3-phosphate + Acyl-CoA (R02241, EC 2.3.1.51). Catalysed by 1-acyl-sn-glycerol-3-phosphate acyltransferase: MGAS10270_Spy1221.
sn-Glycerol 3-phosphate <=> Glycerone phosphate. sn-Glycerol 3-phosphate + NADP+ <=> Glycerone phosphate + NADPH + H+ (R00844, EC 1.1.1.94). Catalysed by glycerol-3-phosphate dehydrogenase (NAD(P)+): gpsA.
sn-Glycerol 3-phosphate <=> Glycerone phosphate. sn-Glycerol 3-phosphate + Oxygen <=> Glycerone phosphate + Hydrogen peroxide (R00846, EC 1.1.3.21). Catalysed by alpha-glycerophosphate oxidase: glpO (MGAS10270_Spy1498).
sn-Glycerol 3-phosphate => 1-Acyl-sn-glycerol 3-phosphate. Acyl phosphate + sn-Glycerol 3-phosphate <=> 1-Acyl-sn-glycerol 3-phosphate + Orthophosphate (R12241, EC 2.3.1.275). Catalysed by acyl phosphate:glycerol-3-phosphate acyltransferase: MGAS10270_Spy0768.
sn-Glycero-3-phosphoethanolamine => Ethanolamine + sn-Glycerol 3-phosphate. sn-Glycero-3-phosphoethanolamine + H2O <=> Ethanolamine + sn-Glycerol 3-phosphate (R01470, EC 3.1.4.46). Catalysed by glycerophosphoryl diester phosphodiesterase: MGAS10270_Spy0706.
CDP-diacylglycerol => Phosphatidylglycerophosphate. CDP-diacylglycerol + sn-Glycerol 3-phosphate <=> CMP + Phosphatidylglycerophosphate (R01801, EC 2.7.8.5). Catalysed by CDP-diacylglycerol---glycerol-3-phosphate 3-phosphatidyltransferase: MGAS10270_Spy1966.
Phosphatidylglycerophosphate => Phosphatidylglycerol. Phosphatidylglycerophosphate + H2O <=> Phosphatidylglycerol + Orthophosphate (R02029, EC 3.1.3.27). Catalysed by phosphatidylglycerophosphatase B: MGAS10270_Spy1627.
Phosphatidylglycerol => Cardiolipin. 2 Phosphatidylglycerol <=> Cardiolipin + Glycerol (R07390, EC 2.7.8.-). Catalysed by cardiolipin synthase A/B: MGAS10270_Spy1040.

The pathway described above: Glycerophospholipid metabolism - Streptococcus pyogenes MGAS10270 (serotype M2)
KEGG pathway sph00564
Class: Metabolism > Lipid metabolism
